Cardiolipin Biosynthesis CL(i-13:0/a-17:0/i-12:0/a-17:0) (SMP0056021, PW056939)

Organism: Homo sapiens
Category: Disease

Reactions:
1. NADH + Dihydroxyacetone phosphate + Hydrogen Ion => NAD + Glycerol 3-phosphate; catalyst: Glycerol-3-phosphate dehydrogenase [NAD(+)], cytoplasmic (GPD1)
2. Isotridecanoyl-CoA + Glycerol 3-phosphate => Coenzyme A + LPA(i-13:0/0:0); catalyst: Glycerol-3-phosphate acyltransferase 1, mitochondrial (GPAM)
3. Anteisoheptadecanoyl-CoA + LPA(i-13:0/0:0) => Coenzyme A + PA(i-13:0/a-17:0); catalyst: 1-acyl-sn-glycerol-3-phosphate acyltransferase epsilon (AGPAT5)
4. Cytidine triphosphate + PA(i-13:0/a-17:0) => CDP-DG(i-13:0/a-17:0) + Pyrophosphate; catalyst: Phosphatidate cytidylyltransferase 2 (CDS2); EC 2.7.7.41
5. CDP-DG(i-13:0/a-17:0) + Glycerol 3-phosphate => Cytidine monophosphate + PGP(i-13:0/a-17:0); catalyst: CDP-diacylglycerol--glycerol-3-phosphate 3-phosphatidyltransferase, mitochondrial (PGS1); EC 2.7.8.5
6. Water + PGP(i-13:0/a-17:0) => PG(i-13:0/a-17:0) + Phosphate; catalyst: Phosphatidylglycerophosphatase and protein-tyrosine phosphatase 1 (PTPMT1)
7. CDP-DG(i-12:0/a-17:0) + PG(i-13:0/a-17:0) => Cytidine monophosphate + CL(i-13:0/a-17:0/i-12:0/a-17:0); catalyst: Cardiolipin synthase (CRLS1)

Linked pathways:
Glycolysis via Dihydroxyacetone phosphate

Proteins:
Phosphatidate cytidylyltransferase 2 (CDS2, O95674); Cardiolipin synthase (CRLS1, Q9UJA2); CDP-diacylglycerol--glycerol-3-phosphate 3-phosphatidyltransferase, mitochondrial (PGS1, Q32NB8); Glycerol-3-phosphate acyltransferase 1, mitochondrial (GPAM, Q9HCL2); Glycerol-3-phosphate dehydrogenase [NAD(+)], cytoplasmic (GPD1, P21695); Phosphatidylglycerophosphatase and protein-tyrosine phosphatase 1 (PTPMT1, Q8WUK0); 1-acyl-sn-glycerol-3-phosphate acyltransferase epsilon (AGPAT5, Q9NUQ2)

Metabolites:
Anteisoheptadecanoyl-CoA; CDP-DG(i-12:0/a-17:0); CDP-DG(i-13:0/a-17:0); CL(i-13:0/a-17:0/i-12:0/a-17:0); Coenzyme A; Cytidine monophosphate; Cytidine triphosphate; Dihydroxyacetone phosphate; Glycerol 3-phosphate; Hydrogen Ion; Isotridecanoyl-CoA; LPA(i-13:0/0:0); NAD; NADH; PA(i-13:0/a-17:0); PG(i-13:0/a-17:0); PGP(i-13:0/a-17:0); Phosphate; Pyrophosphate; Water

Summary:
Cardiolipin (CL) is an important component of the inner mitochondrial membrane where it constitutes about 20% of the total lipid composition. It is essential for the optimal function of numerous enzymes that are involved in mitochondrial energy metabolism. (Wikipedia) Cardiolipin biosynthesis occurs mainly in the mitochondria, but there also exists an alternative synthesis route for CDP-diacylglycerol that takes place in the endoplasmic reticulum. This second route may supplement this pathway. All membrane-localized enzymes are coloured dark green in the image. First, dihydroxyacetone phosphate (or glycerone phosphate) from glycolysis is used by the cytosolic enzyme glycerol-3-phosphate dehydrogenase [NAD(+)] to synthesize sn-glycerol 3-phosphate. Second, the mitochondrial outer membrane enzyme glycerol-3-phosphate acyltransferase esterifies an acyl-group to the sn-1 position of sn-glycerol 3-phosphate to form 1-acyl-sn-glycerol 3-phosphate (lysophosphatidic acid or LPA). Third, the enzyme 1-acyl-sn-glycerol-3-phosphate acyltransferase converts LPA into phosphatidic acid (PA or 1,2-diacyl-sn-glycerol 3-phosphate) by esterifying an acyl-group to the sn-2 position of the glycerol backbone. PA is then transferred to the inner mitochondrial membrane to continue cardiolipin synthesis. Fourth, magnesium-dependent phosphatidate cytidylyltransferase catalyzes the conversion of PA into CDP-diacylglycerol. Fifth, CDP-diacylglycerol--glycerol-3-phosphate 3-phosphatidyltransferase synthesizes phosphatidylglycerophosphate (PGP). Sixth, phosphatidylglycerophosphatase and protein-tyrosine phosphatase dephosphorylates PGP to form phosphatidylglycerol (PG). Last, cardiolipin synthase catalyzes the synthesis of cardiolipin by transferring a phosphatidyl group from a second CDP-diacylglycerol to PG. It requires a divalent metal cation cofactor. Newly synthesized cardiolipins undergo remodeling, a process carried out by the enzyme tafazzin. A mutated tafazzin gene disrupts this post-synthetic remodeling and causes Barth syndrome (BTHS), an X-linked human disease (PMID: 16973164). BTHS patients seem to lack acyl specificity and consequently, many potential cardiolipin species can exist (PMID: 16226238).

References:
PMID 16678169, PMID 21173190, PMID 22409430, PMID 18238778, PMID 16460752, PMID 24549054, PMID 7772607, PMID 14702039, PMID 17974005